One subsystem of Path2Models BMID000000141517, a genome-scale metabolic model of Francisella tularensis subsp. novicida (strain U112): 76 reactions and 99 genes.
The model assigns no subsystems; reactions are grouped by the KEGG pathway of their KEGG reaction, so a group may be only a fragment of its pathway. Arrows are two-way because the pipeline did not curate directions.

1. ATP:pyruvate 2-O-phosphotransferase, EC 2.7.1.40
   pyruvate + ATP <-> H(+) + ADP + phosphoenolpyruvate  (intracellular)
   Genes: FTN_1330 or FTN_0271 or MetaCyc_GC4M_1329_MONOMER

2. GTP:pyruvate 2-O-phosphotransferase, EC 2.7.1.40
   H(+) + pyruvate + GTP <-> H(+) + GDP(2-) + phosphoenolpyruvate  (intracellular)
   Genes: FTN_1330 or FTN_0271

3. 2'-Deoxyguanosine 5'-diphosphate:oxidized-thioredoxin 2'-oxidoreductase, EC 1.17.4.1
   thioredoxin + GDP(2-) <-> thioredoxin disulfide + H2O + dGDP  (intracellular)
   Genes: FTN_0981 or FTN_0983 or MetaCyc_GC4M_982_MONOMER

4. ATP:dGMP phosphotransferase, EC 2.7.4.12, 2.7.4.8
   dGDP + ADP <-> ATP + dGMP(2-)  (intracellular)
   Genes: FTN_0691

5. 2'-Deoxyguanosine 5'-triphosphate diphosphohydrolase, EC 3.5.4.25, 3.6.1.-, 3.6.1.19, 3.6.1.23, 3.6.1.55, 3.6.1.56
   H2O + dGTP(3-) <-> H(+) + diphosphate(3-) + dGMP(2-)  (intracellular)
   Genes: FTN_1468

6. 5-phosphoribosylamine:diphosphate phospho-alpha-D-ribosyltransferase (glutamate-amidating), EC 2.4.2.14
   H2O + L-glutamine zwitterion + 5-phosphoribosyl diphosphate <-> diphosphate(3-) + 5-phosphonato-D-ribosylaminium(1-) + L-glutamate  (intracellular)
   Genes: FTN_1700 or MetaCyc_GC4M_1699_MONOMER

7. Xanthosine-5'-phosphate:L-glutamine amido-ligase (AMP-forming), EC 6.3.4.1, 6.3.5.2
   H2O + 5'-xanthylate(2-) + ATP + L-glutamine zwitterion <-> 2 H(+) + diphosphate(3-) + GMP(3-) + AMP + L-glutamate  (intracellular)
   Genes: FTN_0435 or FTN_0897 or MetaCyc_GC4M_434_MONOMER or MetaCyc_GC4M_601_MONOMER or MetaCyc_GC4M_1420_MONOMER or MetaCyc_GC4M_896_MONOMER

8. 5'-Phosphoribosylformylglycinamide:L-glutamine amido-ligase (ADP-forming), EC 6.3.5.3
   H2O + ATP + L-glutamine zwitterion + N(2)-formyl-N(1)-(5-phospho-D-ribosyl)glycinamide(2-) <-> H(+) + 2-(Formamido)-N1-(5-prime-phosphoribosyl)acetamidine + ADP + L-glutamate + phosphate  (intracellular)
   Genes: FTN_1699 or MetaCyc_GC4M_1698_MONOMER

9. 2-(Formamido)-N1-(5-phosphoribosyl)acetamidine cyclo-ligase (ADP-forming), EC 6.3.3.1
   H(+) + ATP + 2-(Formamido)-N1-(5-prime-phosphoribosyl)acetamidine <-> H(+) + 5-amino-1-(5-phosphonato-D-ribosyl)imidazol-3-ium + ADP + phosphate  (intracellular)
   Genes: FTN_0419 or MetaCyc_GC4M_418_MONOMER

10. 5-amino-1-(5-phospho-D-ribosyl)imidazole:carbon-dioxide ligase (ADP-forming), EC 6.3.4.18
   2 H(+) + 5-carboxylatoamino-1-(5-O-phosphonato-D-ribosyl)imidazole(3-) + ADP + phosphate <-> ATP + 5-amino-1-(5-phosphonato-D-ribosyl)imidazol-3-ium + bicarbonate  (intracellular)
   Genes: FTN_0423 or MetaCyc_GC4M_422_MONOMER

11. 1-(5-phospho-D-ribosyl)-5-amino-4-imidazolecarboxylate carboxy-lyase, EC 4.1.1.21
   2 H(+) + 5-amino-1-(5-phosphonato-D-ribosyl)imidazole-4-carboxylate <-> CO(2) + 5-amino-1-(5-phosphonato-D-ribosyl)imidazol-3-ium  (intracellular)
   Genes: MetaCyc_GC4M_422_MONOMER

12. Xanthosine-5'-phosphate:ammonia ligase (AMP-forming), EC 6.3.4.1, 6.3.5.2
   2 H(+) + diphosphate(3-) + GMP(3-) + AMP <-> NH4(+) + 5'-xanthylate(2-) + ATP  (intracellular)
   Genes: FTN_0435 or FTN_0897 or MetaCyc_GC4M_896_MONOMER

13. Deoxyadenosine aminohydrolase, EC 3.5.4.17, 3.5.4.4
   H(+) + H2O + 2'-deoxyadenosine <-> NH4(+) + 2'-deoxyinosine  (intracellular)
   Genes: FTN_0695 or MetaCyc_GC4M_694_MONOMER

14. Deoxyinosine:orthophosphate ribosyltransferase, EC 2.4.2.1, 2.4.2.4
   hypoxanthine + 2-deoxy-alpha-D-ribose 1-phosphate(2-) <-> phosphate + 2'-deoxyinosine  (intracellular)
   Genes: FTN_0669

15. Adenosine aminohydrolase, EC 3.5.4.4
   H(+) + H2O + adenosine <-> NH4(+) + inosine  (intracellular)
   Genes: FTN_0695 or MetaCyc_GC4M_694_MONOMER

16. inosine:phosphate alpha-D-ribosyltransferase, EC 2.4.2.1, 2.4.2.15, 2.4.2.44
   hypoxanthine + alpha-D-ribose 1-phosphate(2-) <-> inosine + phosphate  (intracellular)
   Genes: FTN_0669

17. inosine-5'-phosphate:NADP+ oxidoreductase (aminating), EC 1.6.6.8, 1.7.1.7
   2 H(+) + GMP(3-) + NADPH <-> IMP(2-) + NH4(+) + NADP(+)  (intracellular)
   Genes: MetaCyc_GC4M_660_MONOMER

18. IMP:L-aspartate ligase (GDP-forming), EC 6.3.4.4
   H(+) + IMP(2-) + L-aspartate(1-) + GTP <-> 2 H(+) + GDP(2-) + N(6)-(1,2-dicarboxylatoethyl)-AMP(4-) + phosphate  (intracellular)
   Genes: FTN_0178 or MetaCyc_GC4M_178_MONOMER

19. N6-(1,2-dicarboxyethyl)AMP AMP-lyase (fumarate-forming), EC 4.3.2.2
   AMP + fumarate(2-) <-> N(6)-(1,2-dicarboxylatoethyl)-AMP(4-)  (intracellular)
   Genes: FTN_1694 or MetaCyc_GC4M_1693_MONOMER

20. ATP:GMP phosphotransferase, EC 2.7.4.8
   H(+) + GMP(3-) + ATP <-> GDP(2-) + ADP  (intracellular)
   Genes: FTN_0691 or MetaCyc_GC4M_690_MONOMER

21. polyribonucleotide:phosphate guanylyltransferase, EC 2.7.7.8
   A 3'-phosphopolynucleotide + phosphate <-> GDP(2-) + A 3'-phosphopolynucleotide  (intracellular)
   Genes: FTN_0609

22. polyribonucleotide:phosphate adenylyltransferase, EC 2.7.7.8
   A 3'-phosphopolynucleotide + phosphate <-> A 3'-phosphopolynucleotide + ADP  (intracellular)
   Genes: FTN_0609

23. ATP:polynucleotide adenylyltransferase, EC 2.7.7.19, 2.7.7.48, 2.7.7.6
   ATP + A 3'-phosphopolynucleotide <-> diphosphate(3-) + A 3'-phosphopolynucleotide  (intracellular)
   Genes: FTN_0264 or FTN_0613 or FTN_1412 or FTN_1567 or FTN_1568

24. GTP:RNA guanylyltransferase (DNA-directed), EC 2.7.7.48, 2.7.7.6
   A 3'-phosphopolynucleotide + GTP <-> diphosphate(3-) + A 3'-phosphopolynucleotide  (intracellular)
   Genes: FTN_0264 or FTN_0613 or FTN_1412 or FTN_1567 or FTN_1568

25. Deoxyadenosine 5'-triphosphate:DNA deoxynucleotidyltransferase (DNA-directed), EC 2.7.7.7
   diphosphate(3-) + DNA <-> dATP + DNA  (intracellular)
   Genes: FTN_0002 or FTN_0166 or FTN_0173 or FTN_0213 or FTN_0499 or FTN_0551 or FTN_0968 or FTN_1604

26. ATP:dADP phosphotransferase, EC 2.7.4.6
   ATP + dADP <-> dATP + ADP  (intracellular)
   Genes: FTN_0271 or FTN_1330 or MetaCyc_GC4M_271_MONOMER

27. dATP:pyruvate 2-O-phosphotransferase, EC 2.7.1.40
   pyruvate + dATP <-> H(+) + dADP + phosphoenolpyruvate  (intracellular)
   Genes: FTN_1330 or FTN_0271

28. 2'-Deoxyadenosine 5'-diphosphate:oxidized-thioredoxin 2'-oxidoreductase, EC 1.17.4.1
   thioredoxin + ADP <-> thioredoxin disulfide + H2O + dADP  (intracellular)
   Genes: FTN_0981 or FTN_0983 or MetaCyc_GC4M_982_MONOMER or MetaCyc_GC4M_980_MONOMER

29. ATP:dAMP phosphotransferase, EC 2.7.4.11, 2.7.4.3
   dADP + ADP <-> ATP + dAMP  (intracellular)
   Genes: FTN_1142

30. dGTP:pyruvate 2-O-phosphotransferase, EC 2.7.1.40
   pyruvate + dGTP(3-) <-> H(+) + dGDP + phosphoenolpyruvate  (intracellular)
   Genes: FTN_1330 or FTN_0271

31. ATP:dGDP phosphotransferase, EC 2.7.4.6
   H(+) + ATP + dGDP <-> dGTP(3-) + ADP  (intracellular)
   Genes: FTN_0271 or FTN_1330 or MetaCyc_GC4M_271_MONOMER

32. Deoxyguanosine 5'-triphosphate:DNA deoxynucleotidyltransferase (DNA-directed), EC 2.7.7.7
   diphosphate(3-) + DNA <-> dGTP(3-) + DNA  (intracellular)
   Genes: FTN_0002 or FTN_0166 or FTN_0173 or FTN_0213 or FTN_0499 or FTN_0551 or FTN_0968 or FTN_1604

33. dGTP triphosphohydrolase, EC 3.1.5.1
   H2O + dGTP(3-) <-> H(+) + triphosphate(4-) + 2'-deoxyguanosine  (intracellular)
   Genes: FTN_0632 or MetaCyc_GC4M_586_MONOMER or MetaCyc_GC4M_631_MONOMER

34. Deoxyguanosine:orthophosphate ribosyltransferase, EC 2.4.2.1, 2.4.2.4
   guanine + 2-deoxy-alpha-D-ribose 1-phosphate(2-) <-> 2'-deoxyguanosine + phosphate  (intracellular)
   Genes: FTN_0669

35. AMP:diphosphate phospho-D-ribosyltransferase, EC 2.4.2.7, 2.4.2.8
   adenine + 5-phosphoribosyl diphosphate <-> diphosphate(3-) + AMP  (intracellular)
   Genes: FTN_1633 or MetaCyc_GC4M_1632_MONOMER

36. IMP:diphosphate phospho-D-ribosyltransferase, EC 2.4.2.8
   hypoxanthine + 5-phosphoribosyl diphosphate <-> diphosphate(3-) + IMP(2-)  (intracellular)
   Genes: FTN_0179 or MetaCyc_GC4M_179_MONOMER

37. IMP:NAD+ oxidoreductase, EC 1.1.1.205
   H(+) + NADH(2-) + 5'-xanthylate(2-) <-> IMP(2-) + H2O + NAD(+)  (intracellular)
   Genes: FTN_0661 or MetaCyc_GC4M_660_MONOMER

38. Inosine 5'-triphosphate pyrophosphohydrolase, EC 3.6.1.-, 3.6.1.19, 3.6.1.8
   H2O + ITP(3-) <-> H(+) + diphosphate(3-) + IMP(2-)  (intracellular)
   Genes: FTN_1468

39. IMP 1,2-hydrolase (decyclizing), EC 2.1.2.3, 3.5.4.10
   IMP(2-) + H2O <-> 5-formamido-1-(5-phospho-D-ribosyl)imidazole-4-carboxamide(2-)  (intracellular)
   Genes: FTN_0177 or MetaCyc_GC4M_177_MONOMER

40. 10-Formyltetrahydrofolate:5'-phosphoribosyl-5-amino-4-imidazolecarboxamide formyltransferase, EC 2.1.2.3
   10-formyltetrahydrofolate(2-) + 5-amino-1-(5-phospho-D-ribosyl)imidazole-4-carboxamide(2-) <-> 5-formamido-1-(5-phospho-D-ribosyl)imidazole-4-carboxamide(2-) + (6S)-5,6,7,8-tetrahydrofolate  (intracellular)
   Genes: FTN_0177 or FTN_0421 or FTN_1745 or MetaCyc_GC4M_177_MONOMER

41. 5-formaminoimidazole-4-carboxamide-1-beta-D-ribofuranosyl 5'-monophosphate synthetase, EC 6.3.4.-
   ATP + 5-amino-1-(5-phospho-D-ribosyl)imidazole-4-carboxamide(2-) + formate <-> 5-formamido-1-(5-phospho-D-ribosyl)imidazole-4-carboxamide(2-) + ADP + phosphate  (intracellular)
   Genes: FTN_0177

42. 10-Formyltetrahydrofolate:5'-phosphoribosylglycinamide formyltransferase, EC 2.1.2.2
   H(+) + N(2)-formyl-N(1)-(5-phospho-D-ribosyl)glycinamide(2-) + (6S)-5,6,7,8-tetrahydrofolate <-> 10-formyltetrahydrofolate(2-) + N(1)-(5-phospho-D-ribosyl)glycinamide(1-)  (intracellular)
   Genes: FTN_0421 or FTN_1745 or FTN_0177 or MetaCyc_GC4M_420_MONOMER

43. 5-Phospho-D-ribosylamine:glycine ligase (ADP-forming), EC 6.3.4.13
   H(+) + N(1)-(5-phospho-D-ribosyl)glycinamide(1-) + ADP + phosphate <-> glycine + ATP + 5-phosphonato-D-ribosylaminium(1-)  (intracellular)
   Genes: FTN_0420 or MetaCyc_GC4M_419_MONOMER

44. 5'-Inosinate phosphoribohydrolase, EC 3.2.2.12
   hypoxanthine + D-ribose 5-phosphate <-> IMP(2-) + H2O  (intracellular)
   Genes: FTN_0179

45. XMP:pyrophosphate phosphoribosyltransferase, EC 2.4.2.22, 2.4.2.8
   9H-xanthine + 5-phosphoribosyl diphosphate <-> diphosphate(3-) + 5'-xanthylate(2-)  (intracellular)
   Genes: FTN_0179

46. GMP:diphosphate 5-phospho-alpha-D-ribosyltransferase, EC 2.4.2.22, 2.4.2.7, 2.4.2.8
   guanine + 5-phosphoribosyl diphosphate <-> diphosphate(3-) + GMP(3-)  (intracellular)
   Genes: FTN_0179 or FTN_1633 or MetaCyc_GC4M_179_MONOMER

47. GTP diphosphohydrolase (diphosphate-forming), EC 3.5.4.25, 3.6.1.19, 3.6.1.55, 3.6.1.8, 3.6.1.9
   H2O + GTP <-> H(+) + diphosphate(3-) + GMP(3-)  (intracellular)
   Genes: FTN_1468

48. Guanosine 5'-monophosphate phosphohydrolase, EC 3.1.3.1, 3.1.3.2, 3.1.3.25, 3.1.3.31, 3.1.3.5, 3.1.3.6, 3.6.1.11
   guanosine + phosphate <-> GMP(3-) + H2O  (intracellular)

49. ATP:sulfate adenylyltransferase, EC 2.7.7.4
   H(+) + ATP + sulfate <-> diphosphate(3-) + adenosine 5'-phosphosulfate  (intracellular)
   Genes: FTN_0927 or FTN_0928 or MetaCyc_GC4M_926_MONOMER or MetaCyc_GC4M_927_MONOMER

50. ATP:adenylylsulfate 3'-phosphotransferase, EC 2.7.1.25
   H(+) + 3'-phosphoadenosine-5'-phosphosulfate + ADP <-> adenosine 5'-phosphosulfate + ATP  (intracellular)
   Genes: FTN_0926 or MetaCyc_GC4M_925_MONOMER

51. XTP pyrophosphohydrolase, EC 3.6.1.-, 3.6.1.19
   H(+) + diphosphate(3-) + 5'-xanthylate(2-) <-> XTP(3-) + H2O  (intracellular)
   Genes: FTN_1468

52. 2'-Deoxyinosine-5'-triphosphate pyrophosphohydrolase, EC 3.6.1.-, 3.6.1.19
   dITP + H2O <-> H(+) + diphosphate(3-) + dIMP  (intracellular)
   Genes: FTN_1468

53. 1-(5'-Phosphoribosyl)-5-amino-4-imidazolecarboxamide:pyrophosphate phosphoribosyltransferase, EC 2.4.2.7
   5-phosphoribosyl diphosphate + 5-amino-4-imidazolecarboxyamide <-> diphosphate(3-) + 5-amino-1-(5-phospho-D-ribosyl)imidazole-4-carboxamide(2-)  (intracellular)
   Genes: FTN_1633

54. 1-(5'-Phosphoribosyl)-5-amino-4-(N-succinocarboxamide)-imidazole AMP-lyase, EC 4.3.2.2
   (2S)-2-[5-amino-1-(5-O-phosphonato-beta-D-ribosyl)imidazole-4-carboxamido]succinate <-> 5-amino-1-(5-phospho-D-ribosyl)imidazole-4-carboxamide(2-) + fumarate(2-)  (intracellular)
   Genes: FTN_1694 or MetaCyc_GC4M_1693_MONOMER

55. guanosine-3',5'-bis(diphosphate) 3'-diphosphohydrolase, EC 3.1.7.2
   H(+) + guanosine 3',5'-bis(diphosphate) + H2O <-> diphosphate(3-) + GDP(2-)  (intracellular)
   Genes: MetaCyc_GC4M_1197_MONOMER

56. ATP:GDP phosphotransferase, EC 2.7.4.6, 2.7.4.8
   H(+) + GTP + ADP <-> ATP + GDP(2-)  (intracellular)
   Genes: FTN_0271 or FTN_1330 or MetaCyc_GC4M_271_MONOMER

57. GTP phosphohydrolase, EC 3.6.1.15, 3.6.1.3, 3.6.1.5, 3.6.5.-, 3.6.5.1, 3.6.5.2, 3.6.5.3, 3.6.5.4, 3.6.5.5, 3.6.5.6, 3.6.5.n1
   H(+) + H2O + GTP <-> H(+) + GDP(2-) + phosphate  (intracellular)
   Genes: MetaCyc_GC4M_573_MONOMER or MetaCyc_GC4M_1709_MONOMER or MetaCyc_GC4M_1575_MONOMER or MetaCyc_GC4M_90_MONOMER or MetaCyc_GC4M_1060_MONOMER or MetaCyc_GC4M_1551_MONOMER or MetaCyc_GC4M_1555_MONOMER or MetaCyc_GC4M_842_MONOMER

58. Xanthosine 5'-phosphate phosphohydrolase, EC 3.1.3.5
   H2O + 5'-xanthylate(2-) <-> xanthosine + phosphate  (intracellular)

59. Xanthosine:orthophosphate ribosyltransferase, EC 2.4.2.-, 2.4.2.1
   9H-xanthine + alpha-D-ribose 1-phosphate(2-) <-> xanthosine + phosphate  (intracellular)
   Genes: FTN_0669 or MetaCyc_GC4M_668_MONOMER

60. Guanine aminohydrolase, EC 3.5.4.3
   H(+) + H2O + guanine <-> NH4(+) + 9H-xanthine  (intracellular)

61. ATP:D-ribose-5-phosphate diphosphotransferase, EC 2.7.6.1
   H(+) + AMP + 5-phosphoribosyl diphosphate <-> ATP + D-ribose 5-phosphate  (intracellular)
   Genes: FTN_1008 or MetaCyc_GC4M_1007_MONOMER

62. D-Ribose 1,5-phosphomutase, EC 5.4.2.2, 5.4.2.7
   alpha-D-ribose 1-phosphate(2-) <-> D-ribose 5-phosphate  (intracellular)
   Genes: FTN_1602 or FTN_0514 or MetaCyc_GC4M_1601_MONOMER

63. 1-(5-Phosphoribosyl)-5-amino-4-carboxyimidazole:L-aspartate ligase (ADP-forming), EC 6.3.2.6
   H(+) + (2S)-2-[5-amino-1-(5-O-phosphonato-beta-D-ribosyl)imidazole-4-carboxamido]succinate + ADP + phosphate <-> ATP + L-aspartate(1-) + 5-amino-1-(5-phosphonato-D-ribosyl)imidazole-4-carboxylate  (intracellular)
   Genes: FTN_0420 or MetaCyc_GC4M_419_MONOMER

64. 5-carboxyamino-1-(5-phospho-D-ribosyl)imidazole carboxymutase, EC 5.4.99.18
   5-amino-1-(5-phosphonato-D-ribosyl)imidazole-4-carboxylate <-> 5-carboxylatoamino-1-(5-O-phosphonato-D-ribosyl)imidazole(3-)  (intracellular)
   Genes: FTN_0422 or MetaCyc_GC4M_421_MONOMER

65. ATP:ADP phosphatransferase, EC 2.4.2.12, 2.7.4.6, 3.6.4.10
   ATP + ADP <-> ATP + ADP  (intracellular)
   Genes: FTN_0271 or FTN_1330

66. ATP:AMP phosphotransferase, EC 2.7.4.3
   AMP + ATP <-> 2 ADP  (intracellular)
   Genes: FTN_1142 or MetaCyc_GC4M_1141_MONOMER

67. ATP:IDP phosphotransferase, EC 2.7.4.6
   H(+) + ATP + IDP <-> ITP(3-) + ADP  (intracellular)
   Genes: FTN_0271

68. Adenosine:phosphate alpha-D-ribosyltransferase, EC 2.4.2.1, 2.4.2.28
   adenosine + phosphate <-> adenine + alpha-D-ribose 1-phosphate(2-)  (intracellular)
   Genes: FTN_0669 or MetaCyc_GC4M_668_MONOMER

69. Deoxyadenosine:orthophosphate ribosyltransferase, EC 2.4.2.1, 2.4.2.4
   adenine + 2-deoxy-alpha-D-ribose 1-phosphate(2-) <-> 2'-deoxyadenosine + phosphate  (intracellular)
   Genes: FTN_0669 or MetaCyc_GC4M_668_MONOMER

70. Adenosine ribohydrolase, EC 3.2.2.1, 3.2.2.7, 3.2.2.8
   H2O + adenosine <-> adenine + beta-D-ribose  (intracellular)
   Genes: FTN_0669

71. guanosine:phosphate alpha-D-ribosyltransferase, EC 2.4.2.1, 2.4.2.15
   guanine + alpha-D-ribose 1-phosphate(2-) <-> guanosine + phosphate  (intracellular)
   Genes: FTN_0669

72. guanosine 3'-diphosphate 5'-triphosphate 5'-phosphohydrolase, EC 3.6.1.11, 3.6.1.40
   2 H(+) + guanosine 3',5'-bis(diphosphate) + phosphate <-> H(+) + guanosine 3'-diphosphate 5'-triphosphate + H2O  (intracellular)
   Genes: FTN_1414 or MetaCyc_GC4M_1413_MONOMER

73. ATP:GTP 3'-diphosphotransferase, EC 2.7.6.5
   H(+) + AMP + guanosine 3'-diphosphate 5'-triphosphate <-> ATP + GTP  (intracellular)
   Genes: FTN_1518 or MetaCyc_GC4M_1517_MONOMER

74. P1,P4-bis(5'-adenosyl)-tetraphosphate nucleotidebisphosphohydrolase, EC 3.6.1.41
   2 H(+) + 2 ADP <-> P(1),P(4)-bis(5'-adenosyl) tetraphosphate(4-) + H2O  (intracellular)
   Genes: FTN_0561 or MetaCyc_GC4M_560_MONOMER

75. ATP:dIDP phosphotransferase, EC 2.7.4.6
   dIDP + ATP <-> dITP + ADP  (intracellular)
   Genes: FTN_0271

76. ATP phosphohydrolase, EC 3.6.3.6
   H2O + ATP <-> H(+) + ADP + phosphate  (intracellular)
   Genes: MetaCyc_GC4M_1249_MONOMER or MetaCyc_GC4M_1655_MONOMER or MetaCyc_GC4M_84_MONOMER or MetaCyc_GC4M_1579_MONOMER or MetaCyc_GC4M_1593_MONOMER or MetaCyc_GC4M_786_MONOMER

Genes: FTN_1330, FTN_0271, MetaCyc_GC4M_1329_MONOMER, FTN_1008, MetaCyc_GC4M_1007_MONOMER, FTN_1602, FTN_0514, MetaCyc_GC4M_1601_MONOMER, FTN_0981, FTN_0983, MetaCyc_GC4M_982_MONOMER, FTN_1700, MetaCyc_GC4M_1699_MONOMER, FTN_0420, MetaCyc_GC4M_419_MONOMER, FTN_0421, FTN_1745, FTN_0177, MetaCyc_GC4M_420_MONOMER, FTN_0419, MetaCyc_GC4M_418_MONOMER, MetaCyc_GC4M_177_MONOMER, FTN_1694, MetaCyc_GC4M_1693_MONOMER, FTN_0609, FTN_0264, FTN_0613, FTN_1412, FTN_1567, FTN_1568, FTN_0002, FTN_0166, FTN_0173, FTN_0213, FTN_0499, FTN_0551, FTN_0968, FTN_1604, MetaCyc_GC4M_271_MONOMER, MetaCyc_GC4M_980_MONOMER, FTN_1142, MetaCyc_GC4M_1141_MONOMER, FTN_0178, MetaCyc_GC4M_178_MONOMER, FTN_1633, MetaCyc_GC4M_1632_MONOMER, FTN_0695, MetaCyc_GC4M_694_MONOMER, FTN_0669, MetaCyc_GC4M_668_MONOMER, FTN_0661, MetaCyc_GC4M_660_MONOMER, FTN_0435, FTN_0897, MetaCyc_GC4M_896_MONOMER, MetaCyc_GC4M_434_MONOMER, MetaCyc_GC4M_601_MONOMER, MetaCyc_GC4M_1420_MONOMER, FTN_0179, MetaCyc_GC4M_179_MONOMER, FTN_0691, MetaCyc_GC4M_690_MONOMER, FTN_1414, MetaCyc_GC4M_1413_MONOMER, FTN_1518, MetaCyc_GC4M_1517_MONOMER, FTN_0561, MetaCyc_GC4M_560_MONOMER, FTN_0927, FTN_0928, MetaCyc_GC4M_926_MONOMER, MetaCyc_GC4M_927_MONOMER, FTN_0926, MetaCyc_GC4M_925_MONOMER, FTN_1699, MetaCyc_GC4M_1698_MONOMER, FTN_1468, FTN_0632, MetaCyc_GC4M_586_MONOMER, MetaCyc_GC4M_631_MONOMER, FTN_0423, MetaCyc_GC4M_422_MONOMER, FTN_0422, MetaCyc_GC4M_421_MONOMER, MetaCyc_GC4M_573_MONOMER, MetaCyc_GC4M_1709_MONOMER, MetaCyc_GC4M_1575_MONOMER, MetaCyc_GC4M_90_MONOMER, MetaCyc_GC4M_1060_MONOMER, MetaCyc_GC4M_1551_MONOMER, MetaCyc_GC4M_1555_MONOMER, MetaCyc_GC4M_842_MONOMER, MetaCyc_GC4M_1197_MONOMER, MetaCyc_GC4M_1249_MONOMER, MetaCyc_GC4M_1655_MONOMER, MetaCyc_GC4M_84_MONOMER, MetaCyc_GC4M_1579_MONOMER, MetaCyc_GC4M_1593_MONOMER, MetaCyc_GC4M_786_MONOMER

Subsystem: Purine metabolism